Pathway: Glycine, serine and threonine metabolism - Listeria ivanovii WSLC3009
KEGG pathway liw00260
Organism: Listeria ivanovii WSLC3009 (Prokaryotes > Bacteria > Bacilli > Listeria)
Genes are placed on KEGG's reference pathway by orthology. The organism may not use every step.
Only part of this genome's gene assignments is listed here.
Class: Metabolism > Amino acid metabolism

Threonine biosynthesis, aspartate => homoserine => threonine (module M00018, complete in this genome)
Step 1: L-Aspartate => 4-Phospho-L-aspartate. ATP + L-Aspartate <=> ADP + 4-Phospho-L-aspartate (R00480, EC 2.7.2.4). Catalysed by aspartate kinase: AX25_06315, AX25_07470, AX25_12265.
Step 2: 4-Phospho-L-aspartate => L-Aspartate 4-semialdehyde. L-Aspartate 4-semialdehyde + Orthophosphate + NADP+ <=> 4-Phospho-L-aspartate + NADPH + H+ (R02291, EC 1.2.1.11). Catalysed by aspartate-semialdehyde dehydrogenase: AX25_07475.
Step 3: L-Aspartate 4-semialdehyde <=> L-Homoserine. L-Homoserine + NAD+ <=> L-Aspartate 4-semialdehyde + NADH + H+ (R01773, EC 1.1.1.3). Catalysed by homoserine dehydrogenase: AX25_13145. Alternatively: L-Homoserine + NADP+ <=> L-Aspartate 4-semialdehyde + NADPH + H+ (R01775, EC 1.1.1.3). Catalysed by homoserine dehydrogenase: AX25_13145.
Step 4: L-Homoserine => O-Phospho-L-homoserine. ATP + L-Homoserine <=> ADP + O-Phospho-L-homoserine (R01771, EC 2.7.1.39). Catalysed by homoserine kinase: AX25_13135.
Step 5: O-Phospho-L-homoserine => L-Threonine. O-Phospho-L-homoserine + H2O <=> L-Threonine + Orthophosphate (R01466, EC 4.2.3.1). Catalysed by threonine synthase: AX25_13140.

Glycine cleavage system (module M00621, complete in this genome)
Step 1: Glycine + Lipoylprotein <=> [Protein]-S8-aminomethyldihydrolipoyllysine + CO2 (R03425, EC 1.4.4.2). Catalysed by glycine cleavage system P protein (glycine dehydrogenase) subunit 1: AX25_06980; glycine cleavage system P protein (glycine dehydrogenase) subunit 2: AX25_06985.
Step 2: [Protein]-S8-aminomethyldihydrolipoyllysine + Tetrahydrofolate <=> Dihydrolipoylprotein + 5,10-Methylenetetrahydrofolate + Ammonia (R04125, EC 2.1.2.10). Catalysed by glycine cleavage system T protein (aminomethyltransferase): AX25_06975.
Step 3: Dihydrolipoylprotein => Lipoylprotein. Dihydrolipoylprotein + NAD+ <=> Lipoylprotein + NADH + H+ (R03815, EC 1.8.1.4). Catalysed by dihydrolipoyl dehydrogenase: AX25_05405, AX25_07090.
Step 4: From the substrate of step 2: Glycine + Tetrahydrofolate => Ammonia + 5,10-Methylenetetrahydrofolate. Glycine + Tetrahydrofolate + NAD+ <=> 5,10-Methylenetetrahydrofolate + Ammonia + CO2 + NADH + H+ (R01221, EC 1.4.1.27). Catalysed by glycine cleavage system P protein (glycine dehydrogenase) subunit 1: AX25_06980; glycine cleavage system P protein (glycine dehydrogenase) subunit 2: AX25_06985; dihydrolipoyl dehydrogenase: AX25_05405, AX25_07090; glycine cleavage system T protein (aminomethyltransferase): AX25_06975.

Serine biosynthesis, glycerate-3P => serine (module M00020, partly present)
Step 1: 3-Phospho-D-glycerate <=> 3-Phosphonooxypyruvate. 3-Phospho-D-glycerate + NAD+ <=> 3-Phosphonooxypyruvate + NADH + H+ (R01513, EC 1.1.1.95). Catalysed by D-3-phosphoglycerate dehydrogenase / 2-oxoglutarate reductase: AX25_00130.
Step 2: 3-Phosphonooxypyruvate <=> O-Phospho-L-serine. O-Phospho-L-serine + 2-Oxoglutarate <=> 3-Phosphonooxypyruvate + L-Glutamate (R04173, EC 2.6.1.52). Catalysed by phosphoserine aminotransferase: AX25_00135.
Step 3: O-Phospho-L-serine => L-Serine. Reaction R00582.

Further reactions
  Glycine <=> L-Serine. 5,10-Methylenetetrahydrofolate + Glycine + H2O <=> Tetrahydrofolate + L-Serine (R00945, EC 2.1.2.1). Catalysed by glycine hydroxymethyltransferase: glyA (AX25_13105).
  L-Serine => Pyruvate. L-Serine <=> Pyruvate + Ammonia (R00220, EC 4.3.1.17, 4.3.1.19). Catalysed by L-serine dehydratase: AX25_09615, AX25_09620; threonine dehydratase: AX25_10540.
  L-Threonine => 2-Oxobutanoate. L-Threonine <=> 2-Oxobutanoate + Ammonia (R00996, EC 4.3.1.19). Catalysed by threonine dehydratase: AX25_10540.
  L-Serine => L-Tryptophan. L-Serine + Indoleglycerol phosphate <=> L-Tryptophan + D-Glyceraldehyde 3-phosphate + H2O (R02722, EC 4.2.1.20). Catalysed by tryptophan synthase alpha chain: AX25_08490; tryptophan synthase beta chain: AX25_08495.
  D-Glycerate => 2-Phospho-D-glycerate. D-Glycerate + ATP <=> 2-Phospho-D-glycerate + ADP (R08572, EC 2.7.1.165). Catalysed by glycerate 2-kinase: AX25_00170.
  2-Phospho-D-glycerate <=> 3-Phospho-D-glycerate (R01518, EC 5.4.2.11, 5.4.2.12). Catalysed by 2,3-bisphosphoglycerate-dependent phosphoglycerate mutase: gpmA (AX25_11705); 2,3-bisphosphoglycerate-independent phosphoglycerate mutase: AX25_12655.

Modules complete in this genome
  Threonine biosynthesis, aspartate => homoserine => threonine (M00018)
  Glycine cleavage system (M00621)
